One subsystem of TBepimetabat3207Balanced (celawson87/reverseEcology), a genome-scale metabolic model of an organism or community that the file does not name: 9 reactions and 2 genes.

reaction | equation | compartment | EC | gene rule | PMID
(S)-3-Hydroxyisobutyryl-CoA hydro-lyase | H2O + Methacrylyl-CoA <-> (S)-3-Hydroxyisobutyryl-CoA | cytoplasm | 4.2.1.17 | kb|g.236056.CDS.711 or kb|g.236056.CDS.681 | -
(S)-3-Hydroxytetradecanoyl-CoA hydro-lyase | (S)-3-Hydroxytetradecanoyl-CoA <-> H2O + (2E)-Tetradecenoyl-CoA | cytoplasm | 4.2.1.17, 4.2.1.74 | kb|g.236056.CDS.711 or kb|g.236056.CDS.681 | -
(S)-Hydroxydecanoyl-CoA hydro-lyase | (S)-Hydroxydecanoyl-CoA <-> H2O + (2E)-Decenoyl-CoA | cytoplasm | 4.2.1.17, 4.2.1.74 | kb|g.236056.CDS.711 or kb|g.236056.CDS.681 | -
(S)-3-Hydroxydodecanoyl-CoA hydro-lyase | (S)-3-Hydroxydodecanoyl-CoA <-> H2O + (2E)-Dodecenoyl-CoA | cytoplasm | 4.2.1.17, 4.2.1.74 | kb|g.236056.CDS.711 or kb|g.236056.CDS.681 | -
(S)-3-Hydroxybutanoyl-CoA hydro-lyase | (S)-3-Hydroxybutyryl-CoA <-> H2O + Crotonyl-CoA | cytoplasm | 4.2.1.17 | kb|g.236056.CDS.711 or kb|g.236056.CDS.681 | -
(S)-Hydroxyhexanoyl-CoA hydro-lyase | (S)-Hydroxyhexanoyl-CoA <-> H2O + (2E)-Hexenoyl-CoA | cytoplasm | 4.2.1.17, 4.2.1.74 | kb|g.236056.CDS.711 or kb|g.236056.CDS.681 | -
(2S,3S)-3-Hydroxy-2-methylbutanoyl-CoA hydro-liase | 2-methyl-3-hydroxy-butyryl-CoA <-> H2O + Tiglyl-CoA | cytoplasm | 4.2.1.17 | kb|g.236056.CDS.711 or kb|g.236056.CDS.681 | -
(S)-3-Hydroxyhexadecanoyl-CoA hydro-lyase | (S)-3-Hydroxyhexadecanoyl-CoA <-> H2O + (2E)-Hexadecenoyl-CoA | cytoplasm | 4.2.1.17, 4.2.1.74 | kb|g.236056.CDS.711 or kb|g.236056.CDS.681 | -
(S)-Hydroxyoctanoyl-CoA hydro-lyase | (S)-Hydroxyoctanoyl-CoA <-> H2O + (2E)-Octenoyl-CoA | cytoplasm | 4.2.1.17, 4.2.1.74 | kb|g.236056.CDS.711 or kb|g.236056.CDS.681 | -

Genes: kb|g.236056.CDS.711, kb|g.236056.CDS.681

Subsystem: Anaerobic benzoate metabolism|Isoleucine degradation|Acetyl-CoA fermentation to Butyrate|Polyhydroxybutyrate metabolism|Fatty acid degradation regulons|Butanol Biosynthesis|Carbonate Biomineralization|n-Phenylalkanoic acid degradation|Valine degradation